# De Novo Triacylglycerol Biosynthesis TG(22:0/a-25:0/12:0) (SMP0036451, PW037353)

Organism: Homo sapiens
Category: Metabolite Pathway / Metabolic

## Description
A triglyceride (TG, triacylglycerol, TAG, or triacylglyceride) is an ester derived from glycerol and three fatty acids. Triglycerides are the main constituents of body fat in humans and other animals, as well as vegetable fat. They are also present in the blood to enable the bidirectional transference of adipose fat and blood glucose from the liver, and are a major component of human skin oils. (Wikipedia) De novo biosynthesis of triglycerides is also known as the phosphatidic acid pathway, and it is mainly associated with the liver and adipose tissue. All membrane-localized enzymes are coloured dark green in the image. First, dihydroxyacetone phosphate (or glycerone phosphate) from glycolysis is used by the cytosolic enzyme glycerol-3-phosphate dehydrogenase [NAD(+)] to synthesize sn-glycerol 3-phosphate. Second, the mitochondrial outer membrane enzyme glycerol-3-phosphate acyltransferase esterifies an acyl-group to the sn-1 position of sn-glycerol 3-phosphate to form 1-acyl-sn-glycerol 3-phosphate (lysophosphatidic acid or LPA). The next three steps are localized to the endoplasmic reticulum membrane. The enzyme 1-acyl-sn-glycerol-3-phosphate acyltransferase converts LPA into phosphatidic acid (1,2-diacyl-sn-glycerol 3-phosphate) by esterifying an acyl-group to the sn-2 position of the glycerol backbone. Next, magnesium-dependent phosphatidate phosphatase catalyzes the conversion of phosphatidic acid into diacylglycerol. Last, the enzyme diacylglycerol O-acyltransferase synthesizes triacylglycerol from diacylglycerol and a fatty acyl-CoA.

## Reactions
1. NADH + Dihydroxyacetone phosphate + Hydrogen Ion => NAD + Glycerol 3-phosphate; catalyst: Glycerol-3-phosphate dehydrogenase [NAD(+)], cytoplasmic (GPD1)
2. Docosanoyl-CoA + Glycerol 3-phosphate => Coenzyme A + LPA(22:0/0:0); catalyst: Glycerol-3-phosphate acyltransferase 1, mitochondrial (GPAM)
3. Anteisopentacosanoyl-CoA + LPA(22:0/0:0) => Coenzyme A + PA(22:0/a-25:0); catalyst: 1-acyl-sn-glycerol-3-phosphate acyltransferase alpha (AGPAT1)
4. Water + PA(22:0/a-25:0) => DG(22:0/a-25:0/0:0) + Phosphate; catalyst: Phosphatidate phosphatase LPIN1 (LPIN1)
5. DG(22:0/a-25:0/0:0) + Lauroyl-CoA => Coenzyme A + TG(22:0/a-25:0/12:0); catalyst: Diacylglycerol O-acyltransferase 1 (DGAT1)

## Linked pathways
Glycolysis via Dihydroxyacetone phosphate

## Proteins
Glycerol-3-phosphate acyltransferase 1, mitochondrial (GPAM, Q9HCL2); Glycerol-3-phosphate dehydrogenase [NAD(+)], cytoplasmic (GPD1, P21695); 1-acyl-sn-glycerol-3-phosphate acyltransferase alpha (AGPAT1, Q99943); Diacylglycerol O-acyltransferase 1 (DGAT1, O75907); Phosphatidate phosphatase LPIN1 (LPIN1, Q14693)

## Metabolites
Anteisopentacosanoyl-CoA; Coenzyme A; DG(22:0/a-25:0/0:0); Dihydroxyacetone phosphate; Docosanoyl-CoA; Glycerol 3-phosphate; Hydrogen Ion; LPA(22:0/0:0); Lauroyl-CoA; NAD; NADH; PA(22:0/a-25:0); Phosphate; TG(22:0/a-25:0/12:0); Water

## References
PMID 18238778, PMID 21873652, PMID 16214399, PMID 8944226, PMID 24549054, PMID 7772607, PMID 14702039, PMID 17974005